Citric acid cycle in Helicobacter pylori 51
Subsystem of AGORA2 Helicobacter pylori 51, a genome-scale metabolic model of Helicobacter pylori 51, version 2.01. It holds 15 reactions and 17 genes.
Reactions are grouped by the subsystem they have in other AGORA2 strains.

reaction | equation | compartment | EC | gene rule | PMID
aconitase (half-reaction A, Citrate hydro-lyase) | Citrate <-> cis-Aconitate + H2O | cytoplasm | 4.2.1.3 | KHP_RS02885 | -
aconitase (half-reaction B, Isocitrate hydro-lyase) | cis-Aconitate + H2O <-> Isocitrate | cytoplasm | 4.2.1.3 | KHP_RS02885 | -
Isocitrate Dehydrogenase (NADP) | Isocitrate + NADP+ -> 2-Oxoglutarate + CO2 + NADPH | cytoplasm | 1.1.1.42 | 290847.5.1372_7.peg | -
2-oxoglutarate synthase (rev) | CO2 + Reduced ferredoxin + Succinyl-CoA <-> 2-Oxoglutarate + CoA + Oxidized ferredoxin + H+ | cytoplasm | 1.2.7.3 | 290847.5.790_17.peg or 290847.5.791_15.peg or 290847.5.792_14.peg or 290847.5.793_16.peg | -
Oxaloacetate synthase, reversible | Citrate + CoA + H+ <-> Acetyl-CoA + H2O + Oxaloacetate | cytoplasm | 2.3.3.1, 2.3.3.3, 4.1.3.7 | 290847.5.1373.peg | -
(S)-Malate:FAD oxidoreductase | FAD + L-malate <-> FADH2 + Oxaloacetate | cytoplasm | 1.1.5.4 | WP_000061472.1 or KHP_RS00505 | -
ITP oxaloacetate carboxy lyase adding ITP phosphoenolpyruvate forming, irreversible | ITP(3-) + Oxaloacetate -> CO2 + IDP(3-) + Phosphoenolpyruvate | cytoplasm | - | KHP_RS02570 | -
succinate dehyrdogenase | FADH2 + Ubiquinone-8 <-> FAD + Ubiquinol-8 | cytoplasm | 1.3.99.1 | KHP_RS01030 and KHP_RS01035 | -
fumarate reductase | Fumarate + Menaquinol 8 -> Menaquinone 8 + Succinate | cytoplasm | 1.3.99.1 | 290847.5.219_22.peg or 290847.5.220_25.peg | -
Malate dehydrogenase (menaquinone 8 as acceptor) | L-malate + Menaquinone 8 -> Menaquinol 8 + Oxaloacetate | cytoplasm | 1.1.5.4 | 290847.5.105_40.peg | -
succinate dehydrogenase | FAD + Succinate <-> FADH2 + Fumarate | cytoplasm | 1.3.5.2 | (unknown gene and KHP_RS01030 and KHP_RS01035) or WP_000706007.1 | -
fumarate reductase | 2-Demethylmenaquinol 8 + Fumarate -> 2-Demethylmenaquinone 8 + Succinate | cytoplasm | 1.3.99.1 | 290847.5.219_22.peg or 290847.5.220_25.peg | -
fumarate reductase | Fumarate + Ubiquinol-8 -> Ubiquinone-8 + Succinate | cytoplasm | 1.3.99.1 | - | -
Fumarase | Fumarate + H2O <-> L-malate | cytoplasm | 4.2.1.2 | 290847.5.1332_36.peg | -
Malate dehydrogenase (ubiquinone 8 as acceptor) | L-malate + Ubiquinone-8 -> Oxaloacetate + Ubiquinol-8 | cytoplasm | 1.1.5.4 | 290847.5.105_40.peg | -

Genes: KHP_RS02885, 290847.5.219_22.peg, 290847.5.220_25.peg, 290847.5.1332_36.peg, 290847.5.1372_7.peg, WP_000061472.1, KHP_RS00505, 290847.5.105_40.peg, KHP_RS02570, 290847.5.1373.peg, 290847.5.790_17.peg, 290847.5.791_15.peg, 290847.5.792_14.peg, 290847.5.793_16.peg, KHP_RS01030, KHP_RS01035, WP_000706007.1